One subsystem of 1737424.0 (lanl/friendlyNets), a genome-scale metabolic model of Blautia massiliensis (ex Durand et al. 2017): 12 reactions and 8 genes.
The model file names no subsystems; reactions are grouped by the subsystem or pathway that their identifiers have in BiGG, VMH, KEGG or MetaCyc, so a group may be only a fragment of its pathway.

reaction | equation | compartment | EC | gene rule | PMID
1-Deoxy-D-xylulose-5-phosphate isomeroreductase | 2-C-methyl-D-erythritol4-phosphate + NADP <=> 1-deoxy-D-xylulose5-phosphate + NADPH + H+ | cytosol | 1.1.1.267 | UEA29911.1 | -
CTP: 2-C-Methyl-D-erythritol 4-phosphate cytidylyltransferase | CTP + 2-C-methyl-D-erythritol4-phosphate => PPi + 4--cytidine5-diphospho-2-C-methyl-D-erythritol | cytosol | 2.7.7.60 | UEA28049.1 | -
ATP:4-(Cytidine 5'-diphospho)-2-C-methyl-D-erythritol 2-phosphotransferase | 4--cytidine5-diphospho-2-C-methyl-D-erythritol + ATP => ADP + H+ + 2-phospho-4--cytidine5-diphospho-2-C-methyl-D-erythritol | cytosol | 2.7.1.148 | UEA28872.1 | -
2-Phospho-4-(cytidine 5'-diphospho)-2-C-methyl-D-erythritol CMP-lyase (cyclizing) | 2-phospho-4--cytidine5-diphospho-2-C-methyl-D-erythritol <=> 2-C-methyl-D-erythritol2-4-cyclodiphosphate + CMP | cytosol | 4.6.1.12 | UEA30509.1 | -
(E)-4-hydroxy-3-methylbut-2-en-1-yl-diphosphate:oxidized ferredoxinoxidoreductase (hydrating) | 2 H+ + 2-C-methyl-D-erythritol2-4-cyclodiphosphate + 2 Reducedferredoxin => H2O + 1-Hydroxy-2-methyl-2-butenyl 4-diphosphate + 2 Oxidizedferredoxin | cytosol | 1.17.7.1 | - | -
1-hydroxy-2-methyl-2-(E)-butenyl 4-diphosphate reductase (dmpp) | 1-Hydroxy-2-methyl-2-butenyl 4-diphosphate + NADH + H+ => H2O + NAD + DMAPP | cytosol | 1.17.1.2 | UEA30439.1 | -
Isopentenyl-diphosphate delta3-delta2-isomerase | Isopentenyldiphosphate <=> DMAPP | cytosol | 5.3.3.2 | UEA29319.1 | -
Dimethylallyl-diphosphate:isopentenyl-diphosphate | Isopentenyldiphosphate + DMAPP => PPi + H+ + Geranyldiphosphate | cytosol | 2.5.1.1 | - | -
Geranyl-diphosphate:isopentenyl-diphosphate geranyltrans-transferase | Geranyldiphosphate + Isopentenyldiphosphate => PPi + H+ + Farnesyldiphosphate | cytosol | 2.5.1.10 | UEA27665.1 | -
(2E,6E)-farnesyl-diphosphate:isopentenyl-diphosphate farnesyltranstransferase (adding 4 isopentenyl units) | 4 Isopentenyldiphosphate + Farnesyldiphosphate => 4 PPi + 4 H+ + all-trans-Heptaprenyl diphosphate | cytosol | 2.5.1.30 | UEA28359.1 | -
isopentenyl-diphosphate:NAD(P)+ oxidoreductase | NADPH + H+ + 1-Hydroxy-2-methyl-2-butenyl 4-diphosphate => H2O + NADP + Isopentenyldiphosphate | cytosol | 1.17.1.2 | UEA30439.1 | -
(2E,6E)-farnesyl-diphosphate:isopentenyl-diphosphate cistransferase (adding 8 isopentenyl units) | 7 Isopentenyldiphosphate + trans,trans,cis-Geranylgeranyl diphosphate => 7 PPi + 7 H+ + Bactoprenyl diphosphate | cytosol | 2.5.1.31 | - | -

Genes: UEA29911.1, UEA29319.1, UEA30509.1, UEA28872.1, UEA30439.1, UEA28049.1, UEA27665.1, UEA28359.1

Subsystem: Terpenoid backbone biosynthesis